One subsystem of AGORA2 Klebsiella pneumoniae subsp pneumoniae KPNIH1, a genome-scale metabolic model of Klebsiella pneumoniae subsp pneumoniae KPNIH1, version 2.01: 19 reactions and 27 genes.
Reactions are grouped by the subsystem they have in other AGORA2 strains.

- Muconolactone <=> 5-Oxo-4,5-dihydrofuran-2-acetate in the cytoplasm. 2-Oxo-2,5-dihydrofuran-5-acetate delta3-delat2-isomerase (EC 5.3.3.4), encoded by KPNIH1_RS14535.
- 5-Oxo-4,5-dihydrofuran-2-acetate + H2O => 3-Oxoadipate + H+ in the cytoplasm. 3-oxoadipate enol-lactone hydrolase (EC 3.1.1.24), encoded by KPNIH1_RS12680.
- 2-Hydroxymuconate <=> 4-Oxalocrotonate in the cytoplasm. 4-oxalocrotonate tautomerase (EC 5.3.2.6), encoded by KPNIH1_RS17800.
- Protocatechuate + O2 => 3-Carboxy-cis,cis-muconate + 2 H+ in the cytoplasm. protocatechuate 3,4-dioxygenase (EC 1.13.11.3), encoded by KPNIH1_RS14930 or KPNIH1_RS14925.
- 2-Carboxy-2,5-dihydro-5-oxofuran-2-acetate <=> 3-Carboxy-cis,cis-muconate + H+ in the cytoplasm. 2-Carboxy-2,5-dihydro-5-oxofuran-2-acetate lyase (decyclizing) (EC 5.5.1.2), encoded by WP_004151557.1 or KPNIH1_RS12675.
- benzoate + H+ + NADH + O2 => cis-1,2-dihydroxycyclohexa-3,5-diene-1-carboxylate + NAD+ in the cytoplasm. benzoate 1,2-dioxygenase (EC 1.14.12.10), encoded by KPNIH1_RS14520 or KPNIH1_RS14525 or WP_004151769.1.
- cis-1,2-dihydroxycyclohexa-3,5-diene-1-carboxylate + NAD+ => Catechol + CO2 + H+ + NADH in the cytoplasm. 1,2-dihydrodihydroxybenzoate dehydrogenase (EC 1.3.1.25), encoded by KPNIH1_RS14510 or WP_002893888.1.
- Catechol + O2 => cis,cis-Muconate + H+ in the cytoplasm. catechol 1,2-dioxygenase (EC 1.13.11.1), encoded by KPNIH1_RS14530 or WP_002906469.1 or KPNIH1_RS14530 or WP_002906469.1.
- cis,cis-Muconate + H+ <=> mucolactone in the cytoplasm. muconate cycloisomerase (EC 5.5.1.1), encoded by KPNIH1_RS14540 or WP_004151233.1.
- benzoate + H+ + NADPH + O2 => cis-1,2-dihydroxycyclohexa-3,5-diene-1-carboxylate + NADP+ in the cytoplasm. Benzoate 1,2-dioxygenase, NADP (EC 1.14.12.10), encoded by KPNIH1_RS14520 or KPNIH1_RS14525 or WP_004151769.1.
- H+ + NADH + O2 + Toluate => cis-1,2-Dihydroxy-4-methylcyclohexa-3,5-diene-1-carboxylate + NAD+ in the cytoplasm. benzoate 1,2-dioxygenase, encoded by KPNIH1_RS09780.
- Benzoylformate + H+ <=> Benzaldehyde + CO2 in the cytoplasm. benzoylformate carboxy-lyase, encoded by KPNIH1_RS09790 or KPNIH1_RS11070.
- benzoate + H+ + NADH + O2 => 1,2-Dihydroxycyclohexa-3,5-diene-1-carboxylate + NAD+ in the cytoplasm. benzoate,NADH:oxygen oxidoreductase (1,2-hydroxylating), encoded by WP_004151769.1.
- H+ + m-toluate + NADH + O2 => 1,6-Dihydroxy-5-methylcyclohexa-2,4-dienecarboxylate + NAD+ in the cytoplasm. benzoate 1,2-dioxygenase, encoded by KPNIH1_RS09780.
- 4-Carboxy-2-hydroxymuconate semialdehyde + H2O <=> 4-Carboxy-2-oxo-4-pentenoate + Formate + H+ in the cytoplasm. 4-Carboxy-2-hydroxymuconate semialdehyde Hydrolase, encoded by KPNIH1_RS21905.
- 2-Carboxy-2,5-dihydro-5-oxofuran-2-acetate + H+ => 5-Oxo-4,5-dihydrofuran-2-acetate + CO2 in the cytoplasm. 4-carboxymuconolactone decarboxylase (EC 4.1.1.44), encoded by WP_002882947.1 or KPNIH1_RS13280 or KPNIH1_RS22540 or KPNIH1_RS00470 or KPNIH1_RS12685 or WP_002916291.1 or WP_004143067.1.
- 3-Chlorocatechol + O2 <=> 2-Chloro-cis,cis-muconate + 2 H+ in the cytoplasm. catechol:oxygen 1,2-oxidoreductase, encoded by WP_002906469.1 or KPNIH1_RS14530.
- O2 + 3,4,6-Trichlorocatechol <=> 2 H+ + 2,3,5-Trichloro-cis,cis-muconate in the cytoplasm. catechol:oxygen 1,2-oxidoreductase, encoded by WP_002906469.1 or KPNIH1_RS14530.
- 4-Chlorocatechol + O2 <=> 3-Chloro-cis,cis-muconate + 2 H+ in the cytoplasm. catechol 1,2-dioxygenase, encoded by KPNIH1_RS14530 or WP_002906469.1.

Genes: KPNIH1_RS14535, KPNIH1_RS17800, KPNIH1_RS14930, KPNIH1_RS14925, KPNIH1_RS14520, KPNIH1_RS14525, WP_004151769.1, KPNIH1_RS14510, WP_002893888.1, KPNIH1_RS09780, KPNIH1_RS09790, KPNIH1_RS11070, KPNIH1_RS14530, WP_002906469.1, KPNIH1_RS21905, WP_002882947.1, KPNIH1_RS13280, KPNIH1_RS22540, KPNIH1_RS00470, KPNIH1_RS12685, WP_002916291.1, WP_004143067.1, KPNIH1_RS14540, WP_004151233.1, KPNIH1_RS12680, WP_004151557.1, KPNIH1_RS12675

Subsystem: Benzoate degradation